BiGGr 562_48251: Unassigned
Organism: Escherichia coli (genome 562.48251)
26 reactions and 36 genes.
The model file names no subsystems; reactions are grouped by the subsystem or pathway that their identifiers have in BiGG, VMH, KEGG or MetaCyc, so a group may be only a fragment of its pathway.

1. HCO3 equilibration reaction (H2CO3D)
   carbon dioxide + water ⇌ hydrogencarbonate + hydron  (cytosol)
   Genes: HDIPCFJB_03969 or HDIPCFJB_03712

2. superoxide dismutase (SPODM_1)
   2 hydron + 2 superoxide → hydrogen peroxide + dioxygen  (cytosol)
   Genes: HDIPCFJB_04634 or HDIPCFJB_02209

3. uricase (URIC), EC 1.7.3.3
   2 water + dioxygen + 7H-purine-2,6,8-triol → 1-(5-hydroxy-2-oxo-2,3-dihydroimidazol-4-yl)urea + carbon dioxide + hydrogen peroxide  (cytosol)

4. NADH peroxidase (NADHPO), EC 1.11.1.1
   hydrogen peroxide + hydron + NADH(2-) → 2 water + NAD(1-)  (cytosol)
   Genes: HDIPCFJB_03402 and HDIPCFJB_03403

5. betaine-aldehyde dehydrogenase (BETALDHx), EC 1.2.1.8
   betaine aldehyde + water + NAD(1-) → glycine betaine + 2 hydron + NADH(2-)  (cytosol)
   Genes: HDIPCFJB_03743

6. choline dehydrogenase (CHOLD), EC 1.1.1, 1.1.1.1
   choline + NAD(1-) → betaine aldehyde + hydron + NADH(2-)  (cytosol)
   Genes: HDIPCFJB_03744

7. betaine-aldehyde dehydrogenase (BETALDHy), EC 1.2.1.8
   betaine aldehyde + water + NADP(3-) → glycine betaine + 2 hydron + NADPH(4-)  (cytosol)
   Genes: HDIPCFJB_03743

8. Flavodoxin reductase (NADPH) (__Ecoli_panGEMs__FLDR2)
   2 Flavodoxin semi oxidized + NADPH(4-) → 2 Flavodoxin reduced + hydron + NADP(3-)  (cytosol)
   Genes: (HDIPCFJB_04619 and HDIPCFJB_00932) or (HDIPCFJB_04619 and HDIPCFJB_03330)

9. Cyanide sulfurtransferase (__Ecoli_panGEMs__CYANST)
   Thiosulfate + hydrogen cyanide → hydron + sulfite + thiocyanate  (cytosol)
   Genes: HDIPCFJB_00343 or HDIPCFJB_01182 or HDIPCFJB_01324

10. catalase (CAT), EC 1.11.1.21, 1.11.1.6
   2 hydrogen peroxide → 2 water + dioxygen  (cytosol)
   Genes: HDIPCFJB_02132 or HDIPCFJB_04597

11. superoxide dismutase (SPODMpp), EC 1.15.1.1
   2 hydron + 2 superoxide → hydrogen peroxide + dioxygen  (periplasm)
   Genes: HDIPCFJB_02219

12. Phosphonate hydrogenase (periplasm) (PPTHpp)
   water + hydrogenphosphite → dihydrogen + hydrogenphosphate  (periplasm)
   Genes: HDIPCFJB_03675

13. Glutaredoxin reductase (__Ecoli_panGEMs__GRXR)
   Glutaredoxin (oxidized) + 2 glutathionate(1-) → Glutaredoxin (reduced) + glutathione disulfide(2-)  (cytosol)
   Genes: HDIPCFJB_02901 or HDIPCFJB_00103 or HDIPCFJB_02211 or HDIPCFJB_03104

14. Trans-aconitate methyltransferase (ACONMT), EC 2.1.1.144
   trans-aconitate(3-) + (S)-S-adenosyl-L-methionine → (2E)-3-(methoxycarbonyl)pent-2-enedioate(2-) + S-adenosyl-L-homocysteine zwitterion  (cytosol)
   Genes: HDIPCFJB_02364

15. Selenophosphate synthase (__Ecoli_panGEMs__SELNPS)
   ATP(4-) + water + selanide → Selenophosphate + adenosine 5'-monophosphate(2-) + hydrogenphosphate  (cytosol)
   Genes: HDIPCFJB_02101

16. Apolipoprotein N-acyltransferase (phosphatidylethanolamine, periplasm) (__Ecoli_panGEMs__ALPATE160pp)
   Applipoprotein + 1,2-dihexadecanoyl-sn-glycero-3-phosphoethanolamine zwitterion → 2-hexadecanoyl-sn-glycero-3-phosphoethanolamine zwitterion + Lipoprotein  (periplasm)
   Genes: HDIPCFJB_02187 and HDIPCFJB_03354

17. Apolipoprotein N-acyltransferase (phosphatidylglycerol, periplasm) (__Ecoli_panGEMs__ALPATG160pp)
   Applipoprotein + Phosphatidylglycerol (dihexadecanoyl, n-C16:0) → 2-Acyl-sn-glycero-3-phosphoglycerol (n-C16:0) + Lipoprotein  (periplasm)
   Genes: HDIPCFJB_02187 and HDIPCFJB_03354

18. Hydrogen peroxide reductase (thioredoxin) (__Ecoli_panGEMs__THIORDXi)
   Reduced thioredoxin + hydrogen peroxide → Oxidized thioredoxin + 2 water  (cytosol)
   Genes: (HDIPCFJB_04768 and HDIPCFJB_01371) or HDIPCFJB_02153 or (HDIPCFJB_01261 and HDIPCFJB_01371)

19. DsbC:glutathione thiotransferase (__Ecoli_panGEMs__DSBCGT)
   Protein disulfide isomerase II (oxidized) + 2 glutathionate(1-) → Protein disulfide isomerase II (reduced) + glutathione disulfide(2-)  (periplasm)
   Genes: HDIPCFJB_00934

20. DsbG:glutathione thiotransferase (__Ecoli_panGEMs__DSBGGT)
   Periplasmic disulfide isomerase/thiol-disulphide oxidase (oxidized) + 2 glutathionate(1-) → Periplasmic disulfide isomerase/thiol-disulphide oxidase (reduced) + glutathione disulfide(2-)  (periplasm)
   Genes: HDIPCFJB_03404

21. DsbA protein reoxidation reaction (aerobic) (__Ecoli_panGEMs__DSBAO1)
   Periplasmic protein disulfide isomerase I (reduced) [periplasm] + ubiquinone-8 [cytosol] → Periplasmic protein disulfide isomerase I (oxidized) [periplasm] + ubiquinol-8 [cytosol]
   Genes: HDIPCFJB_02670 and HDIPCFJB_04689

22. DsbA protein reoxidation reaction (anaerobic) (__Ecoli_panGEMs__DSBAO2)
   Periplasmic protein disulfide isomerase I (reduced) [periplasm] + menaquinone-8 [cytosol] → Periplasmic protein disulfide isomerase I (oxidized) [periplasm] + menaquinol-8 [cytosol]
   Genes: HDIPCFJB_02670 and HDIPCFJB_04689

23. DsbD reductase (__Ecoli_panGEMs__DSBDR)
   Fused thiol:disulfide interchange protein (oxidized) + Reduced thioredoxin → Fused thiol:disulfide interchange protein (reduced) + Oxidized thioredoxin  (cytosol)
   Genes: (HDIPCFJB_01261 and HDIPCFJB_04397) or (HDIPCFJB_04768 and HDIPCFJB_04397)

24. tellurite methyltransferase (TEO2M)
   (S)-S-adenosyl-L-methionine + tellurite → S-adenosyl-L-homocysteine zwitterion + methanetelluronate(1-)  (cytosol)
   Genes: HDIPCFJB_02471

25. glutathione peridoxase (GTHPi), EC 1.11.1.9
   2 glutathionate(1-) + hydrogen peroxide → glutathione disulfide(2-) + 2 water  (cytosol)
   Genes: HDIPCFJB_02153

26. aconitate isomerase (spontaneous) (ACONIs), EC 5.3.3.7
   trans-aconitate(3-) ⇌ cis-aconitate(3-)  (cytosol)
   Genes: none (spontaneous)